Lysine Biosynthesis DAP Pathway in Nitrosomonas europaea ATCC 19718
Subsystem of Nitrosomonas_europaea_ATCC_19718_SEED_model (yw595/SEED), a genome-scale metabolic model of Nitrosomonas europaea ATCC 19718. It holds 7 reactions and 8 genes.

1. N-Succinyl-LL-2,6-diaminoheptanedioate amidohydrolase (rxn01973), EC 3.5.1.18
   H2O + N-Succinyl-L-2,6-diaminopimelate ⇌ Succinate + LL-2,6-Diaminopimelate  (cytosol)
   Genes: peg.108

2. LL-2,6-Diaminoheptanedioate 2-epimerase (rxn01974), EC 5.1.1.7
   LL-2,6-Diaminopimelate ⇌ meso-2,6-Diaminopimelate  (cytosol)
   Genes: peg.1550

3. meso-2,6-Diaminoheptanedioate carboxy-lyase (rxn00313), EC 4.1.1.20
   H+ + meso-2,6-Diaminopimelate → CO2 + L-Lysine  (cytosol)
   Genes: (peg.1084) or (peg.1874)

4. Succinyl-CoA:2,3,4,5-tetrahydropyridine-2,6-dicarboxylate (rxn03031), EC 2.3.1.117
   H2O + Succinyl-CoA + tetrahydrodipicolinate ⇌ CoA + N-Succinyl-L-2-amino-6-oxopimelate  (cytosol)
   Genes: peg.2352

5. N-Succinyl-L-2,6-diaminoheptanedioate:2-ocoglytarate (rxn03087), EC 2.6.1.17
   2-Oxoglutarate + N-Succinyl-L-2,6-diaminopimelate ⇌ L-Glutamate + N-Succinyl-L-2-amino-6-oxopimelate  (cytosol)
   Genes: peg.2353

6. 2,3,4,5-Tetrahydrodipicolinate:NADP+ oxidoreductase (rxn02929), EC 1.3.1.26
   NADP + tetrahydrodipicolinate ⇌ NADPH + H+ + Dihydrodipicolinate  (cytosol)
   Genes: peg.597

7. L-Aspartate-4-semialdehyde hydro-lyase (adding pyruvate and (rxn01644), EC 4.2.1.52
   Pyruvate + L-Aspartate4-semialdehyde → 2 H2O + H+ + Dihydrodipicolinate  (cytosol)
   Genes: peg.2297

Genes: peg.108, peg.2352, peg.597, peg.1084, peg.1874, peg.2353, peg.1550, peg.2297